A_muciniphila_BAA835 (cumbof/muODE): glucosylglycerol biosynthesis
Organism: an organism or community that the file does not name
7 reactions and 2 genes.

1. sn-Glycerol-3-phosphate:NAD+ 2-oxidoreductase (rxn00611_c0), EC 1.1.1.94
   H+ + NADH + Glycerone-phosphate -> NAD + Glycerol-3-phosphate  (cytosol)
   Genes: NC_010655_1_800
   KEGG R00842; MetaNetX MNXR99876

2. sn-Glycerol-3-phosphate:NADP+ 2-oxidoreductase (rxn00612_c0), EC 1.1.1.94
   H+ + NADPH + Glycerone-phosphate -> NADP + Glycerol-3-phosphate  (cytosol)
   Genes: NC_010655_1_800
   KEGG R00844; MetaNetX MNXR99877

3. alpha-D-Glucose 1-phosphate 1,6-phosphomutase (rxn00704_c0), EC 5.4.2.2
   Glucose-1-phosphate <-> D-glucose-6-phosphate  (cytosol)
   Genes: NC_010655_1_156
   KEGG R08639; MetaNetX MNXR102548

4. D-Ribose 1,5-phosphomutase (rxn00778_c0), EC 5.4.2.2
   Ribose 1-phosphate <-> ribose-5-phosphate  (cytosol)
   Genes: NC_010655_1_156
   MetaNetX MNXR106810

5. alpha-D-Hexose 1-phosphate 1,6-phosphomutase (rxn02379_c0), EC 5.4.2.2
   alpha-D-Hexose 1-phosphate <-> alpha-D-Hexose 6-phosphate  (cytosol)
   Genes: NC_010655_1_156
   KEGG R03319; MetaNetX MNXR108091

6. alpha-D-glucose 1,6-phosphomutase (rxn12204_c0), EC 5.4.2.2
   Glucose-1-phosphate <-> beta-D-Glucose 6-phosphate  (cytosol)
   Genes: NC_010655_1_156

7. D-Ribose 1,5-phosphomutase (rxn15115_c0), EC 5.4.2.2
   Ribose 1-phosphate <-> alpha-D-Ribose 5-phosphate  (cytosol)
   Genes: NC_010655_1_156

Genes: NC_010655_1_800, NC_010655_1_156